One subsystem of SRR9274689.asm1 (Gibbons-Lab/2021_microbiome_course_data), a genome-scale metabolic model of an organism or community that the file does not name: 6 reactions and 7 genes.
The model file names no subsystems; reactions are grouped by the subsystem or pathway that their identifiers have in BiGG, VMH, KEGG or MetaCyc, so a group may be only a fragment of its pathway.

- Crotonoyl-CoA + H+ + NADH → Butanoyl-CoA + NAD+ in the cytosol. Acyl-CoA dehydrogenase (butanoyl-CoA) (EC 1.3.1.44, 1.3.1.9, 1.3.99.2), encoded by k141_220_46.
- H+ + Trans-Hex-2-enoyl-CoA + NADH ⇌ Hexanoyl-CoA (n-C6:0CoA) + NAD+ in the cytosol. Acyl-CoA dehydrogenase (hexanoyl-CoA) (EC 1.3.1.44), encoded by k141_220_46.
- NAD+ + Octanoyl-CoA (n-C8:0CoA) ⇌ H+ + NADH + Trans-Oct-2-enoyl-CoA in the cytosol. Acyl-CoA dehydrogenase (octanoyl-CoA) (EC 1.3.99.3), encoded by k141_220_46.
- ATP + CoA + Tetradecanoate (n-C14:0) → AMP + Diphosphate + Tetradecanoyl-CoA (n-C14:0CoA) in the cytosol. Fatty acid  CoA ligase  tetradecanoate, encoded by k141_155_29 or k141_165_8 or k141_185_43 or k141_198_24 or k141_89_3.
- NAD+ + Tetradecanoyl-CoA (n-C14:0CoA) ⇌ H+ + NADH + Trans-Tetradec-2-enoyl-CoA in the cytosol. Acyl-CoA dehydrogenase (tetradecanoyl-CoA) (EC 1.3.99.3), encoded by k141_220_46.
- (S)-3-Hydroxybutanoyl-CoA + 4 H+ → Crotonyl-CoA + H2O in the cytosol. HBCH, encoded by k141_275_35.

Genes: k141_220_46, k141_155_29, k141_165_8, k141_185_43, k141_198_24, k141_89_3, k141_275_35

Subsystem: Fatty Acid Degradation